gluconeogenesis I in an organism or community that the file does not name
Subsystem of Generated by homology with MetaCyc database (JunGeng/Microbiota-D3), a genome-scale metabolic model of an organism or community that the file does not name. It holds 9 reactions and 16 genes.

reaction | equation | compartment | EC | gene rule | PMID
fructose-bisphosphate aldolase;fructose-1,6-bisphosphate aldolase;D-fructose-1,6-bisphosphate D-glyceraldehyde-3-phosphate-lyase (glycerone-phosphate-forming);fructose bisphosphate aldolase;D-fructose 1,6-bisphosphate aldolase | beta-D-fructose 1,6-bisphosphate ⇌ glycerone phosphate + D-glyceraldehyde 3-phosphate | system | 4.1.2.13 | WP_002570678.1 or WP_002574189.1 or WP_002576541.1 | -
triose phosphate isomerase;D-glyceraldehyde-3-phosphate aldose-ketose-isomerase;triosephosphate isomerase;triose-phosphate isomerase | D-glyceraldehyde 3-phosphate ⇌ glycerone phosphate | system | 5.3.1.1 | WP_002574025.1 or WP_002574026.1 or WP_002576276.1 | -
glyceraldehyde-3-phosphate dehydrogenase;NAD-dependent glyceraldehyde-3-phosphate dehydrogenase;NAD+-dependent glyceraldehyde-3-phosphate dehydrogenase;glyceraldehyde 3-phosphate dehydrogenase | D-glyceraldehyde 3-phosphate + NAD+ + phosphate ⇌ 3-phospho-D-glyceroyl-phosphate + NADH + H+ | system | 1.2.1.12 | WP_002574024.1 | -
phosphoglycerate kinase;3-phosphoglycerate kinase | ATP + 3-phospho-D-glycerate ⇌ ADP + 3-phospho-D-glyceroyl-phosphate | system | 2.7.2.3 | WP_002574025.1 | -
2,3-bisphosphoglycerate-independent phosphoglycerate mutase;2,3-bisphosphoglycerate-dependent phosphoglycerate mutase;cofactor-independent phosphoglycerate mutase | 2-phospho-D-glycerate ⇌ 3-phospho-D-glycerate | system | 5.4.2.12 | WP_002569861.1 or WP_002574027.1 or WP_002574364.1 | -
enolase;phosphoglycerate enolase;phosphopyruvate hydratase | 2-phospho-D-glycerate ⇌ phosphoenolpyruvate + H2O | system | 4.2.1.11 | WP_002575625.1 | -
phosphohexose isomerase;phosphoglucose isomerase;glucose-6-phosphate isomerase;Glucose-6-phosphate isomerase;glucose 6-phosphate isomerase | D-glucose-6-phosphate ⇌ beta-D-fructofuranose 6-phosphate | system | 5.3.1.9 | WP_002566351.1 | -
phosphoenolpyruvate carboxykinase (ATP) | ATP + oxaloacetate → ADP + CO2 + phosphoenolpyruvate | system | 4.1.1.49 | WP_024725649.1 | -
malate dehydrogenase (oxaloacetate-decarboxylating) (NADP+) | (S)-malate + NADP+ → CO2 + NADPH + pyruvate | system | 1.1.1.40 | WP_002574413.1 or WP_002575219.1 or WP_002578249.1 | -

Genes: WP_002574024.1, WP_002570678.1, WP_002574189.1, WP_002576541.1, WP_002569861.1, WP_002574027.1, WP_002574364.1, WP_002575625.1, WP_002574025.1, WP_002574026.1, WP_002576276.1, WP_002566351.1, WP_024725649.1, WP_002574413.1, WP_002575219.1, WP_002578249.1